One subsystem of Path2Models BMID000000142449, a genome-scale metabolic model of Staphylococcus aureus subsp. aureus HO 5096 0412: 2 reactions and 2 genes.
The model assigns no subsystems; reactions are grouped by the KEGG pathway of their KEGG reaction, so a group may be only a fragment of its pathway. Arrows are two-way because the pipeline did not curate directions.

1. L-Phenylalanine:2-oxoglutarate aminotransferase, EC 2.6.1.1, 2.6.1.24, 2.6.1.42, 2.6.1.5, 2.6.1.57, 2.6.1.58, 2.6.1.60, 2.6.1.7, 2.6.1.9
   2-oxoglutarate + L-phenylalanine ⇌ keto-phenylpyruvate + L-glutamate  (intracellular)
   Genes: SAEMRSA15_06500 or SAEMRSA15_25830

2. L-phenylalanine:pyruvate aminotransferase, EC 2.6.1.58
   pyruvate + L-phenylalanine ⇌ keto-phenylpyruvate + L-alanine zwitterion  (intracellular)
   Genes: SAEMRSA15_06500 or SAEMRSA15_25830

Genes: SAEMRSA15_06500, SAEMRSA15_25830

Subsystem: Tropane, piperidine and pyridine alkaloid biosynthesis